EMBL GEMs Aeromicrobium massiliense JC14: Carbohydrates and related molecules
Organism: Aeromicrobium massiliense JC14
6 reactions and 3 genes.
The model file names no subsystems; reactions are grouped by the subsystem or pathway that their identifiers have in BiGG, VMH, KEGG or MetaCyc, so a group may be only a fragment of its pathway.

- L-Arabinose + H+ + NADPH <-> NADP+ + L Arabinitol in the cytosol. Arabinose reductase (EC 1.1.1.2, 1.1.1.21), encoded by WP_019143971.1.
- 2 Glyoxylate + H+ -> CO2 + 2 Hydroxy 3 oxopropanoate in the cytosol. Glyoxalate carboligase (EC 4.1.1.47), encoded by WP_019145434.1.
- (R)-Glycerate + NAD+ <-> H+ + NADH + 2 Hydroxy 3 oxopropanoate in the cytosol. 2 hydroxy 3 oxopropionate reductase  NAD (EC 1.1.1, 1.1.1.60), no gene assigned.
- ATP + 2-Inosose -> ADP + Dihydroxyacetone phosphate + 2 H+ + Malonate semialdehyde in the cytosol. Inositol catabolic reactions  lumped, no gene assigned.
- Beta D glucose 6 phosphate <-> Beta D Glucose 1 phosphate in the cytosol. B phosphoglucomutase (EC 5.4.2.6), no gene assigned.
- H2O + Salicin 6-phosphate -> D-Glucose 6-phosphate + 2 Hydroxymethyl phenol in the cytosol. Salicin 6 phosphate glucohydrolase (EC 3.2.1.86), encoded by WP_019145940.1.

Genes: WP_019143971.1, WP_019145434.1, WP_019145940.1